One subsystem of 2702.103 (emmamglass/bacterialvaginosis_interactions), a genome-scale metabolic model of Gardnerella vaginalis: 14 reactions and 11 genes.
The model file names no subsystems; reactions are grouped by the subsystem or pathway that their identifiers have in BiGG, VMH, KEGG or MetaCyc, so a group may be only a fragment of its pathway.
Identifiers like car:cauri_1343 are KEGG genes, often of other species, which seem to stand in for this genome's matching genes.

reaction | equation | compartment | EC | gene rule | PMID
L-Ornithine Ammonia-Lyase (Cyclizing; L-Proline-Forming) | Ornithine => L-Proline + NH3 | cytosol | 4.3.1.12 | car:cauri_1343 | -
1-pyrroline-5-carboxylate reductase | NADP + L-Proline <=> 1-Pyrroline-5-carboxylate + NADPH + 2 H+ | cytosol | 1.5.1.2 | gvg:HMPREF0421_20704 | -
1-pyrroline-5-carboxylate reductase | NAD + L-Proline <=> NADH + 2 H+ + 1-Pyrroline-5-carboxylate | cytosol | 1.5.1.2 | gvg:HMPREF0421_20704 | -
Proline Racemase | L-Proline => D-Proline | cytosol | 5.1.1.4 | hdi:HDIA_0807 | -
L-erythro-4-Hydroxyglutamate:2-oxoglutarate aminotransferase | (2S,4R)-2-amino-4-hydroxypentanedioate + 2-Oxoglutarate <=> (2R)-2-hydroxy-4-oxopentanedioate + L-Glutamate | cytosol | 2.6.1.1, 2.6.1.23 | gvg:HMPREF0421_20325 | -
ATP-L-glutamate 5-phosphotransferase | ATP + L-Glutamate <=> L-Glutamyl 5-phosphate + ADP | cytosol | 2.7.2.11 | gvh:HMPREF9231_1231 | -
Glutamate-5-Semialdehyde Dehydrogenase, Glyoxysome | NADPH + H+ + L-Glutamyl 5-phosphate => L-Glutamate5-semialdehyde + NADP + Phosphate | cytosol | 1.2.1.41 | gvh:HMPREF9231_0705 | -
Amino-Acid N-Acetyltransferase | Acetyl-CoA + L-Glutamate => N-Acetyl-L-glutamate + CoA + H+ | cytosol | 2.3.1.1 | cig:E7741_00380 | -
HPROa | trans-4-Hydroxy-L-proline + NAD <=> 3-Hydroxy-L-1-pyrroline-5-carboxylate + NADH + 2 H+ | cytosol | 1.5.1.2 | gvg:HMPREF0421_20704 | -
L-hydroxyproline dehydrogenase (NADP) | NADP + trans-4-Hydroxy-L-proline <=> NADPH + 2 H+ + 3-Hydroxy-L-1-pyrroline-5-carboxylate | cytosol | 1.5.1.2 | gvg:HMPREF0421_20704 | -
4-Guanidinobutanamide amidohydrolase | 4-Guanidinobutanamide + H2O => 4-Guanidinobutanoate + NH3 | cytosol | 3.5.1.4 | lagg:B0E33_10030 | -
rxn05124 | gamma-L-Glutamylputrescine + H2O + O2 => gamma-glutamyl-gamma-butyraldehyde + H2O2 + NH3 | cytosol | 1.4.3.-, 1.4.3.M3 | bac:BamMC406_5161 | -
Ornithine Decarboxylase | Ornithine + H+ => CO2 + Putrescine | cytosol | 4.1.1.17 | nsh:GXM_10276 | -
Acetyl-Coa:Putrescine N-Acetyltransferase | Acetyl-CoA + Putrescine => N-Acetylputrescine + CoA + H+ | cytosol | 2.3.1.57 | frf:LO80_03075 | -

Subsystem: Arginine and proline metabolism